Fructose and mannose metabolism in Kluyveromyces marxianus
Subsystem of The Consensus Genome-Scale Metabolic Model of Kluyveromyces marxianus (LabFisUFV/KmarxianusEthanol), a genome-scale metabolic model of Kluyveromyces marxianus. It holds 12 reactions and 13 genes.

1. D-Fructose 1-phosphate D-glyceraldehyde-3-phosphate-lyase (r_0080), EC 4.1.2.13
   D-fructose 1-phosphate ⇌ D-glyceraldehyde + dihydroxyacetone phosphate + 2 H+  (cytoplasm)
   Genes: FBA1

2. L-Fuculose-1-phosphate lactaldehyde-lyase (r_0087), EC 4.1.2.17
   L-fuculose 1-phosphate ⇌ (S)-lactaldehyde + dihydroxyacetone phosphate  (cytoplasm)
   Genes: mug14

3. D-Glucitol:NAD+ 2-oxidoreductase (r_0082), EC 1.1.1.14, 1.1.1.15
   D-glucitol + NAD ⇌ D-fructose + H+ + NADH  (cytoplasm)
   Genes: XYL2

4. ATP:D-fructose 6-phosphotransferase (r_0081), EC 2.7.1.1, 2.7.1.4
   ATP + D-fructose → ADP + beta-D-fructose 6-phosphate + H+  (cytoplasm)
   Genes: HXK1

5. D-mannose-6-phosphate aldose-ketose-isomerase (r_0086), EC 5.3.1.8
   D-mannose 6-phosphate ⇌ beta-D-fructose 6-phosphate + 2 H+  (cytoplasm)
   Genes: PMI40

6. ATP:D-fructose-6-phosphate 2-phosphotransferase (r_0089), EC 2.7.1.105
   ATP + beta-D-fructose 6-phosphate → ADP + beta-D-fructose 2,6-bisphosphate + H+  (cytoplasm)
   Genes: KLMA_50193 or PFK26 or PFK27

7. D-Fructose-2,6-bisphosphate 2-phosphohydrolase (r_0088), EC 3.1.3.46
   beta-D-fructose 2,6-bisphosphate + H2O → beta-D-fructose 6-phosphate + phosphate  (cytoplasm)
   Genes: FBP26 or KLMA_50193

8. D-Mannitol:NAD+ 2-oxidoreductase (r_0091), EC 1.1.1.11, 1.1.1.67
   D-mannitol + NAD ⇌ D-fructose + H+ + NADH  (cytoplasm)
   Genes: XYL2

9. ATP:D-mannose 6-phosphotransferase (r_0084), EC 2.7.1.1, 2.7.1.7
   ATP + D-mannose + H+ → ADP + D-mannose 6-phosphate  (cytoplasm)
   Genes: HXK1

10. D-Mannose 6-phosphate 1,6-phosphomutase (r_0085), EC 5.4.2.8
   D-mannose 6-phosphate ⇌ D-mannose 1-phosphate  (cytoplasm)
   Genes: SEC53

11. GTP:alpha-D-mannose-1-phosphate guanylyltransferase (r_0083), EC 2.7.7.13
   D-mannose 1-phosphate + GTP → diphosphate + GDP-alpha-D-mannose + 2 H+  (cytoplasm)
   Genes: MPG1

12. GDP-alpha-D-mannose[c]<=>GDP[c]+mannan[c] (r_0090)
   GDP-alpha-D-mannose ⇌ GDP + H+ + mannan  (cytoplasm)
   Genes: ANP1 or VAN1

Genes: FBA1, HXK1, XYL2, MPG1, SEC53, PMI40, mug14, FBP26, KLMA_50193, PFK26, PFK27, ANP1, VAN1